# Pantothenate and CoA biosynthesis - Anaplasma marginale Dawn
KEGG pathway amw00770
Organism: Anaplasma marginale Dawn (Prokaryotes > Bacteria > Alphaproteobacteria > Anaplasma)
Genes are placed on KEGG's reference pathway by orthology. The organism may not use every step.
Class: Metabolism > Metabolism of cofactors and vitamins

## Reactions
* 3-Methyl-2-oxobutanoic acid => 2-Dehydropantoate. 5,10-Methylenetetrahydrofolate + 3-Methyl-2-oxobutanoic acid + H2O <=> Tetrahydrofolate + 2-Dehydropantoate (R01226, EC 2.1.2.11). Catalysed by 3-methyl-2-oxobutanoate hydroxymethyltransferase: U370_00525.
* D-4'-Phosphopantothenate => (R)-4'-Phosphopantothenoyl-L-cysteine. CTP + D-4'-Phosphopantothenate + L-Cysteine <=> CMP + Diphosphate + (R)-4'-Phosphopantothenoyl-L-cysteine (R04231, EC 6.3.2.5). Catalysed by phosphopantothenate---cysteine ligase (CTP): U370_03580.
* Pantetheine 4'-phosphate <=> Dephospho-CoA. ATP + Pantetheine 4'-phosphate <=> Diphosphate + Dephospho-CoA (R03035, EC 2.7.7.3). Catalysed by pantetheine-phosphate adenylyltransferase: U370_01910.
* (R)-Pantoate + beta-Alanine => Pantothenate. ATP + (R)-Pantoate + beta-Alanine <=> AMP + Diphosphate + Pantothenate (R02473, EC 6.3.2.1). Catalysed by pantoate--beta-alanine ligase: U370_04095.
* Dephospho-CoA => CoA. ATP + Dephospho-CoA <=> ADP + CoA (R00130, EC 2.7.1.24). Catalysed by dephospho-CoA kinase: U370_01635.
* CoA + Apo-[acyl-carrier protein] => Acyl-carrier protein + Adenosine 3',5'-bisphosphate. CoA + Apo-[acyl-carrier protein] <=> Adenosine 3',5'-bisphosphate + Acyl-carrier protein (R01625, EC 2.7.8.7). Catalysed by holo-[acyl-carrier protein] synthase: acpS (U370_01890).
* (S)-2-Acetolactate => (R)-2,3-Dihydroxy-3-methylbutanoate. (R)-2,3-Dihydroxy-3-methylbutanoate + NADP+ <=> (S)-2-Acetolactate + NADPH + H+ (R04439, EC 1.1.1.86). Catalysed by ketol-acid reductoisomerase: U370_04915.
